# Protein processing in endoplasmic reticulum - Mesorhizobium sp. 8
KEGG pathway mesr04141
Organism: Mesorhizobium sp. 8 (Prokaryotes > Bacteria > Alphaproteobacteria > Mesorhizobium)
Projected from a reference pathway through KEGG orthologs, so not all of it need apply to this organism.
Only part of this genome's gene assignments is listed here.
Class: Genetic Information Processing > Folding, sorting and degradation

[Genes]
  FGU64_21220: Hsp20/alpha crystallin family protein [K13993]
